Cell wall biosynthesis in Listeria monocytogenes
Subsystem of Listeria_monocytogenes_SLCC_2540 (opencobra/cobratoolbox), a genome-scale metabolic model of Listeria monocytogenes. It holds 58 reactions and 31 genes.

- N-Acetyl-beta-D-mannosaminyl-1,4-N-acetyl-D- glucosaminyldiphosphoundecaprenol + 45 CDPglycerol <-> 45 CMP + 45 proton + Prenol-45n teichoic acid in the cytosol. CDP-glycerol polyglycerophosphate glycerophosphotransferase, encoded by 879089.6.peg.1088.
- 45 D-alanine + 45 ATP + Prenol-45n teichoic acid -> 45 AMP + 45 Water + 45 Diphosphate + Prenol-45n teichoic acid-alanine substituted in the cytosol. D-alanine-polyphosphoribitol ligase, encoded by 879089.6.peg.972 and 879089.6.peg.974 and 879089.6.peg.975 and 879089.6.peg.973.
- Peptidoglycan polymer (n-1 subunits) + Prenol-45n teichoic acid-alanine substituted <-> glycerol teichoic acid (n=45), linked, D-ala substituted + Undecaprenyl phosphate in the cytosol. Teichoic acid D-alanine substituted export, encoded by 879089.6.peg.1074 and 879089.6.peg.1073.
- UDP-N-acetyl-alpha-D-glucosamine(2-) + Undecaprenyl phosphate -> UMP + Undecaprenyl diphospho N-acetyl-glucosamine in the cytosol. UDP-N-acetylglucosamine:undecaprenylphosphate N-acetylglucosamine -1-phosphate transferase, encoded by 879089.6.peg.2556 or 879089.6.peg.960.
- Water + 30 UDP-N-acetyl-D-galactosamine(2-) + 30 UDPglucose <-> minor teichoic acid (acetylgalactosamine glucose phosphate, n=30) + 30 UDP + 30 UMP in the cytosol. Minor teichoic acid synthesis (n=30), no gene assigned.
- UDP-N-acetylmuramoyl-L-alanyl-gamma-D-glutamyl-L-lysyl-D-alanyl-D-alanine + Undecaprenyl phosphate -> Undecaprenyl-diphospho-N-acetylmuramoyl-L-alanyl-gamma-D-glutamyl-L-lysyl-D-alanyl-D-alanine + UMP in the cytosol. phospho-N-acetylmuramoyl-pentapeptide-transferase (gamma-glutamate) (EC 2.7.8.13), encoded by 879089.6.peg.2131.
- Undecaprenyl-diphospho-N-acetylmuramoyl-L-alanyl-gamma-D-glutamyl-L-lysyl-D-alanyl-D-alanine + UDP-N-acetyl-alpha-D-glucosamine(2-) -> proton + Undecaprenyl-diphospho-N-acetylmuramoyl-(N-acetylglucosamine)-L-alanyl-gamma-D-glutamyl-L-lysyl-D-alanyl-D-alanine + UDP in the cytosol. UDP-N-acetylglucosamine-N-acetylmuramyl-(pentapeptide)pyrophosphoryl-undecaprenol N-acetylglucosamine transferase (EC 2.4.1.227), encoded by 879089.6.peg.2129.
- ATP + Ammonium + Undecaprenyl-diphospho-N-acetylmuramoyl-(N-acetylglucosamine)-L-alanyl-gamma-D-glutamyl-L-lysyl-D-alanyl-D-alanine -> ADP + proton + hydrogenphosphate + Undecaprenyl-diphospho-N-acetylmuramoyl-(N-acetylglucosamine)-L-alanyl-D-isoglutaminyl-L-lysyl-D-alanyl-D-alanine in the cytosol. glutamine synthetase (uaaGgla) (EC 6.3.1.2, 6.3.5.-), encoded by 879089.6.peg.1349.
- Undecaprenyl phosphate + UDP-N-acetylmuramoyl-L-alanyl-D-glutamyl-meso-2,6-diaminopimeloyl-D-alanyl-D-alanine -> Undecaprenyl-diphospho-N-acetylmuramoyl-L-alanyl-D-glutamyl-meso-2,6-diaminopimeloyl-D-alanyl-D-alanine + UMP in the cytosol. phospho-N-acetylmuramoyl-pentapeptide-transferase (meso-2,6-diaminopimelate) (EC 2.7.8.13), encoded by 879089.6.peg.2131.
- UDP-N-acetyl-alpha-D-glucosamine(2-) + Undecaprenyl-diphospho-N-acetylmuramoyl-L-alanyl-D-glutamyl-meso-2,6-diaminopimeloyl-D-alanyl-D-alanine -> proton + Undecaprenyl-diphospho-N-acetylmuramoyl-(N-acetylglucosamine)-L-ala-D-glu-meso-2,6-diaminopimeloyl-D-ala-D-ala + UDP in the cytosol. UDP-N-acetylglucosamine-N-acetylmuramyl-(pentapeptide)pyrophosphoryl-undecaprenol N-acetylglucosamine transferase (EC 2.4.1.227), encoded by 879089.6.peg.2129.
- ATP + Ammonium + Undecaprenyl-diphospho-N-acetylmuramoyl-(N-acetylglucosamine)-L-ala-D-glu-meso-2,6-diaminopimeloyl-D-ala-D-ala -> ADP + proton + hydrogenphosphate + Undecaprenyl-diphospho-N-acetylmuramoyl-(N-acetylglucosamine)-L-alanyl-D-glutaminyl-meso-2,6-diaminopimeloyl-D-alanyl-D-alanine in the cytosol. glutamine synthetase (uaagmda) (EC 6.3.1.2), encoded by 879089.6.peg.1349.
- Peptidoglycan polymer (n-1 subunits) + proton + Undecaprenyl-diphospho-N-acetylmuramoyl-(N-acetylglucosamine)-L-ala-D-glu-meso-2,6-diaminopimeloyl-D-ala-D-ala -> Peptidoglycan polymer (n subunits) + carbon dioxide + Undecaprenyl diphosphate in the cytosol. Peptidoglycan subunit synthesis, encoded by 879089.6.peg.1973 or 879089.6.peg.2326.
- Water + Undecaprenyl diphosphate -> proton + hydrogenphosphate + Undecaprenyl phosphate in the cytosol. undecaprenyl-diphosphatase, no gene assigned.
- Peptidoglycan polymer (n-1 subunits) + Prenol-45n teichoic acid-glucose substituted <-> glycerol teichoic acid (n=45), linked, glucose substituted + Undecaprenyl phosphate in the cytosol. Teichoic acid glucose substituted export, encoded by 879089.6.peg.1074 and 879089.6.peg.1073.
- Peptidoglycan polymer (n-1 subunits) + Prenol-45n teichoic acid <-> glycerol teichoic acid (n=45), linked, unsubstituted + Undecaprenyl phosphate in the cytosol. Teichoic acid unsubstituted export, encoded by 879089.6.peg.1074 and 879089.6.peg.1073.
- Prenol-45n teichoic acid + 45 UDPglucose <-> 45 proton + Prenol-45n teichoic acid-glucose substituted + 45 UDP in the cytosol. Polyglycerol-phosphate alpha-glucosyltransferase, no gene assigned.
- Ethanolamine -> acetaldehyde + Ammonium in the cytosol. Ethanolamine ammonia-lyase (EC 4.3.1.7), encoded by 879089.6.peg.1160 or 879089.6.peg.1159.
- Acetyl-CoA + D-Glucosamine 1-phosphate -> N-Acetyl-D-glucosamine 1-phosphate + Coenzyme A + proton in the cytosol. glucosamine-1-phosphate N-acetyltransferase (EC 2.3.1.157, 2.3.1.4), encoded by 879089.6.peg.203.
- ATP + Ammonium + Undecaprenyl-diphospho-N-acetylmuramoyl-(N-acetylglucosamine)-L-alanyl-D-glutamyl-L-lysyl-D-alanyl-D-alanine -> ADP + proton + hydrogenphosphate + Undecaprenyl-diphospho-N-acetylmuramoyl-(N-acetylglucosamine)-L-alanyl-D-glutaminyl-L-lysyl-D-alanyl-D-alanine in the cytosol. glutamine synthetase (uaaAgld) (EC 6.3.1.2), encoded by 879089.6.peg.1349.
- Glycerol 3-phosphate + fa6coa,Iso-C16:0 CoA Isohexadecanoyl-CoA <-> 1-hexadecanoyl-sn-glycerol 3-phosphate + Coenzyme A in the cytosol. Hexadecanoyl(palmitoyl)-glycerol-3-phosphate O-acyltransferase, encoded by 879089.6.peg.1335 and (879089.6.peg.1891 or 879089.6.peg.1892).
- 1,2-Diisoheptadecanoyl-sn-glycerol + UDPglucose <-> proton + Monoglucosyl-1,2 diisoheptadecanoylglycerol + UDP in the cytosol. isoheptadecanoyl-UDP-glucosyltransferase (monoglucosyl), no gene assigned.
- Monoglucosyl-1,2 diisoheptadecanoylglycerol + UDPglucose <-> Diglucosyl-1,2 diisoheptadecanoylglycerol + proton + UDP in the cytosol. isoheptadecanoyl-UDP-glucosyltransferase (diglucosyl), no gene assigned.
- 24 CDPglycerol + Diglucosyl-1,2 diisoheptadecanoylglycerol <-> 24 CMP + 24 proton + Isoheptadecanoyllipoteichoic acid (n=24), linked, unsubstituted in the cytosol. isoheptadecanoyl-lipoteichoic acid synthesis (n=24), linked, unsubstituted, no gene assigned.
- Isoheptadecanoyllipoteichoic acid (n=24), linked, unsubstituted + 24 UDPglucose <-> 24 proton + Isoheptadecanoyllipoteichoic acid (n=24), linked, glucose substituted + 24 UDP in the cytosol. Isoheptadecanoyl-lipoteichoic acid synthesis n=24 linked glucose substituted, no gene assigned.
- 24 D-alanine + 24 ATP + Isoheptadecanoyllipoteichoic acid (n=24), linked, unsubstituted -> 24 AMP + 24 Water + Isoheptadecanoyllipoteichoic acid (n=24), linked, D-alanine substituted + 24 Diphosphate in the cytosol. Isoheptadecanoyl-lipoteichoic acid synthesis n=24 unlinked D-alanine substituted, encoded by 879089.6.peg.972.
- Isoheptadecanoyllipoteichoic acid (n=24), linked, unsubstituted + 24 UDP-N-acetyl-alpha-D-glucosamine(2-) <-> 24 proton + Isoheptadecanoyllipoteichoic acid (n=24), linked, N-acetyl-D-glucosamine + 24 UDP in the cytosol. isoheptadecanoyl-lipoteichoic acid synthesis (n=24), linked, N-acetylglucosamine substituted, encoded by 879089.6.peg.2556 or 879089.6.peg.960.
- D-Glucosamine 1-phosphate <-> D-Glucosamine 6-phosphate in the cytosol. phosphoglucosamine mutase (EC 5.4.2.10), encoded by 879089.6.peg.1953 or 879089.6.peg.2213.
- Glycerol 3-phosphate + Stearoyl-CoA (n-C18:0CoA) -> 1-octadecanoyl-sn-glycerol 3-phosphate + Coenzyme A in the cytosol. Stearoyl-glycerol-3-phosphate O-acyltransferase, encoded by 879089.6.peg.1335 and (879089.6.peg.1891 or 879089.6.peg.1892).
- 1,2-Diacyl-sn-glycerol (dioctadecanoyl, n-C18:0) + UDPglucose -> proton + Monoglucosyl-1,2 distearoylglycerol + UDP in the cytosol. Stearoyl-UDP-glucosyltransferase monoglucosyl, no gene assigned.
- Monoglucosyl-1,2 distearoylglycerol + UDPglucose -> Diglucosyl-1,2 distearoylglycerol + proton + UDP in the cytosol. Stearoyl-UDP-glucosyltransferase diglucosyl, no gene assigned.
- 24 CDPglycerol + Diglucosyl-1,2 distearoylglycerol <-> 24 CMP + 24 proton + Stearoyllipoteichoic acid (n=24), linked, unsubstituted in the cytosol. stearoyl-lipoteichoic acid synthesis (n=24), linked, unsubstituted, no gene assigned.
- Stearoyllipoteichoic acid (n=24), linked, unsubstituted + 24 UDPglucose <-> 24 proton + Stearoyllipoteichoic acid (n=24), linked, glucose substituted + 24 UDP in the cytosol. Stearoyl-lipoteichoic acsd synthesis n=24 linked glucose substituted, no gene assigned.
- 24 D-alanine + 24 ATP + Stearoyllipoteichoic acid (n=24), linked, unsubstituted -> 24 AMP + 24 Water + 24 Diphosphate + Stearoyllipoteichoic acid (n=24), linked, D-alanine substituted in the cytosol. Stearoyl-lipoteichoic acid synthesis n=24 unlinked D-alanine substituted, encoded by 879089.6.peg.972.
- Stearoyllipoteichoic acid (n=24), linked, unsubstituted + 24 UDP-N-acetyl-alpha-D-glucosamine(2-) <-> 24 proton + Stearoyllipoteichoic acid (n=24), linked, N-acetyl-D-glucosamine + 24 UDP in the cytosol. stearoyl-lipoteichoic acid synthesis (n=24), linked, N-acetylglucosamine substituted, encoded by 879089.6.peg.2556 or 879089.6.peg.960.
- Glycerol 3-phosphate + Tetradecanoyl-CoA (n-C14:0CoA) <-> 1-tetradecanoyl-sn-glycerol 3-phosphate + Coenzyme A in the cytosol. Tetradecanoyl-CoA(myristoyl)-glycerol-3-phosphate O-acyltransferase, encoded by 879089.6.peg.1335 and (879089.6.peg.1891 or 879089.6.peg.1892).
- dTDP-4-dehydro-6-deoxy-alpha-D-glucose(2-) -> dTDP-4-dehydro-6-deoxy-L-mannose(2-) in the cytosol. DTDP-4-Dehydrorhamnose 3, 5-Epimerase (EC 5.1.3.13), encoded by 879089.6.peg.1082.
- 24 CDPglycerol + Diglucosyl-1,2 dianteisoheptadecanoylglycerol <-> Anteisoheptadecanoyllipoteichoic acid (n=24), linked, unsubstituted + 24 CMP + 24 proton in the cytosol. anteisoheptadecanoyl-lipoteichoic acid synthesis (n=24), linked, unsubstituted, no gene assigned.
- Anteisoheptadecanoyllipoteichoic acid (n=24), linked, unsubstituted + 24 UDPglucose <-> Anteisoheptadecanoyllipoteichoic acid (n=24), linked, glucose substituted + 24 proton + 24 UDP in the cytosol. Anteisoheptadecanoyl-lipoteichoic acid synthesis n=24 linked glucose substituted, no gene assigned.
- Anteisoheptadecanoyllipoteichoic acid (n=24), linked, unsubstituted + 24 D-alanine + 24 ATP -> Anteisoheptadecanoyllipoteichoic acid (n=24), linked, D-alanine substituted + 24 AMP + 24 Water + 24 Diphosphate in the cytosol. Anteisoheptadecanoyl-lipoteichoic acid synthesis n=24 unlinked D-alanine substituted, encoded by 879089.6.peg.972.
- Anteisoheptadecanoyllipoteichoic acid (n=24), linked, unsubstituted + 24 UDP-N-acetyl-alpha-D-glucosamine(2-) <-> Anteisoheptadecanoyllipoteichoic acid (n=24), linked, N-acetyl-D-glucosamine + 24 proton + 24 UDP in the cytosol. anteisoheptadecanoyl-lipoteichoic acid synthesis (n=24), linked, N-acetylglucosamine substituted, encoded by 879089.6.peg.2556 or 879089.6.peg.960.
- 24 D-alanine + 24 ATP + Myristoyllipoteichoic acid (n=24), linked, unsubstituted -> 24 AMP + 24 Water + Myristoyllipoteichoic acid (n=24), linked, D-alanine substituted + 24 Diphosphate in the cytosol. Myristoyl-lipoteichoic acid synthesis n=24 unlinked D-alanine substituted, encoded by 879089.6.peg.972.
- 24 D-alanine + 24 ATP + Palmitoyllipoteichoic acid (n=24), linked, unsubstituted -> 24 AMP + 24 Water + Palmitoyllipoteichoic acid (n=24), linked, D-alanine substituted + 24 Diphosphate in the cytosol. Palmitoyl-lipoteichoic acid synthesis n=24 unlinked D-alanine substituted, encoded by 879089.6.peg.972.
- Anteisopentadecanoyllipoteichoic acid (n=24), linked, unsubstituted + 24 D-alanine + 24 ATP -> Anteisopentadecanoyllipoteichoic acid (n=24), linked, D-alanine substituted + 24 AMP + 24 Water + 24 Diphosphate in the cytosol. Anteisopentadecanoyl-lipoteichoic acid synthesis n=24 unlinked D-alanine substituted, encoded by 879089.6.peg.972.
- 24 D-alanine + 24 ATP + Isotetradecanoyllipoteichoic acid (n=24), linked, unsubstituted -> 24 AMP + 24 Water + Isotetradecanoyllipoteichoic acid (n=24), linked, D-alanine substituted + 24 Diphosphate in the cytosol. Isotetradecanoyl-lipoteichoic acid synthesis n=24 unlinked D-alanine substituted, encoded by 879089.6.peg.972.
- 24 D-alanine + 24 ATP + Isopentadecanoyllipoteichoic acid (n=24), linked, unsubstituted -> 24 AMP + 24 Water + Isopentadecanoyllipoteichoic acid (n=24), linked, D-alanine substituted + 24 Diphosphate in the cytosol. Isopentadecanoyl-lipoteichoic acid synthesis n=24 unlinked D-alanine substituted, encoded by 879089.6.peg.972.
- 24 D-alanine + 24 ATP + Isohexadecanoyllipoteichoic acid (n=24), linked, unsubstituted -> 24 AMP + 24 Water + Isohexadecanoyllipoteichoic acid (n=24), linked, D-alanine substituted + 24 Diphosphate in the cytosol. Isohexadecanoyl-lipoteichoic acid synthesis n=24 unlinked D-alanine substituted, encoded by 879089.6.peg.972.
- Myristoyllipoteichoic acid (n=24), linked, unsubstituted + 24 UDP-N-acetyl-alpha-D-glucosamine(2-) <-> 24 proton + Myristoyllipoteichoic acid (n=24), linked, N-acetyl-D-glucosamine + 24 UDP in the cytosol. myristoyl-lipoteichoic acid synthesis (n=24), linked, N-acetylglucosamine substituted, encoded by 879089.6.peg.2556 or 879089.6.peg.960.
- Palmitoyllipoteichoic acid (n=24), linked, unsubstituted + 24 UDP-N-acetyl-alpha-D-glucosamine(2-) <-> 24 proton + Palmitoyllipoteichoic acid (n=24), linked, N-acetyl-D-glucosamine + 24 UDP in the cytosol. palmitoyl-lipoteichoic acid synthesis (n=24), linked, N-acetylglucosamine substituted, encoded by 879089.6.peg.2556 or 879089.6.peg.960.
- Anteisopentadecanoyllipoteichoic acid (n=24), linked, unsubstituted + 24 UDP-N-acetyl-alpha-D-glucosamine(2-) <-> Anteisopentadecanoyllipoteichoic acid (n=24), linked, N-acetyl-D-glucosamine + 24 proton + 24 UDP in the cytosol. anteisopentadecanoyl-lipoteichoic acid synthesis (n=24), linked, N-acetylglucosamine substituted, encoded by 879089.6.peg.2556 or 879089.6.peg.960.
- Isotetradecanoyllipoteichoic acid (n=24), linked, unsubstituted + 24 UDP-N-acetyl-alpha-D-glucosamine(2-) <-> 24 proton + Isotetradecanoyllipoteichoic acid (n=24), linked, N-acetyl-D-glucosamine + 24 UDP in the cytosol. isotetradecanoyl-lipoteichoic acid synthesis (n=24), linked, N-acetylglucosamine substituted, encoded by 879089.6.peg.2556 or 879089.6.peg.960.
- Isopentadecanoyllipoteichoic acid (n=24), linked, unsubstituted + 24 UDP-N-acetyl-alpha-D-glucosamine(2-) <-> 24 proton + Isopentadecanoyllipoteichoic acid (n=24), linked, N-acetyl-D-glucosamine + 24 UDP in the cytosol. isopentadecanoyl-lipoteichoic acid synthesis (n=24), linked, N-acetylglucosamine substituted, encoded by 879089.6.peg.2556 or 879089.6.peg.960.
- Isohexadecanoyllipoteichoic acid (n=24), linked, unsubstituted + 24 UDP-N-acetyl-alpha-D-glucosamine(2-) <-> 24 proton + Isohexadecanoyllipoteichoic acid (n=24), linked, N-acetyl-D-glucosamine + 24 UDP in the cytosol. isohexadecanoyl-lipoteichoic acid synthesis (n=24), linked, N-acetylglucosamine substituted, encoded by 879089.6.peg.2556 or 879089.6.peg.960.
- proton + Nicotinamide adenine dinucleotide phosphate - reduced + UDP-N-acetyl-3-O-(1-carboxyvinyl)-D-glucosamine -> Nicotinamide adenine dinucleotide phosphate + UDP-N-acetylmuramate in the cytosol. UDP-N-acetylenolpyruvoylglucosamine reductase (EC 1.3.1.98), encoded by 879089.6.peg.1499 or 879089.6.peg.716 or 879089.6.peg.1500.
- L-alanine + ATP + UDP-N-acetylmuramate -> ADP + proton + hydrogenphosphate + UDP-N-acetylmuramoyl-L-alanine in the cytosol. UDP-N-acetylmuramoyl-L-alanine synthetase (EC 6.3.2.8), encoded by 879089.6.peg.1685.
- ATP + D-Glutamate + UDP-N-acetylmuramoyl-L-alanine -> ADP + proton + hydrogenphosphate + UDP-N-acetylmuramoyl-L-alanyl-D-glutamate in the cytosol. UDP-N-acetylmuramoyl-L-alanyl-D-glutamate synthetase (EC 6.3.2.9), encoded by 879089.6.peg.2130.
- meso-2,6-Diaminoheptanedioate + ATP + UDP-N-acetylmuramoyl-L-alanyl-D-glutamate -> ADP + proton + hydrogenphosphate + UDP-N-acetylmuramoyl-L-alanyl-D-gamma-glutamyl-meso-2,6-diaminopimelate in the cytosol. UDP-N-acetylmuramoyl-L-alanyl-D-glutamyl-meso-2,6-diaminopimelate synthetase (EC 6.3.2.13), encoded by 879089.6.peg.2132.
- D-Alanyl-D-alanine + ATP + UDP-N-acetylmuramoyl-L-alanyl-D-gamma-glutamyl-meso-2,6-diaminopimelate -> ADP + proton + hydrogenphosphate + UDP-N-acetylmuramoyl-L-alanyl-D-glutamyl-meso-2,6-diaminopimeloyl-D-alanyl-D-alanine in the cytosol. UDP-N-acetylmuramoyl-L-alanyl-D-glutamyl-meso-2,6-diaminopimeloyl-D-alanyl-D-alanine synthetase (EC 6.3.2.10), encoded by 879089.6.peg.854.
- 2-Octaprenyl-6-methoxy-1,4-benzoquinone + S-Adenosyl-L-methionine -> 2-Octaprenyl-3-methyl-6-methoxy-1,4-benzoquinone + S-Adenosyl-L-homocysteine + proton in the cytosol. URFGTT (EC 2.1.1.163, 2.1.1.201), encoded by 879089.6.peg.1358.